# Biosynthesis of amino acids - Neisseria flavescens
KEGG pathway nfv01230
Organism: Neisseria flavescens (Prokaryotes > Bacteria > Betaproteobacteria > Neisseria)
Projected from a reference pathway through KEGG orthologs, so not all of it need apply to this organism.
Class: Pathway map

Lysine biosynthesis, succinyl-DAP pathway, aspartate => lysine (module M00016, complete in this genome)
(1) L-Aspartate => 4-Phospho-L-aspartate. ATP + L-Aspartate <=> ADP + 4-Phospho-L-aspartate (R00480, EC 2.7.2.4). Catalysed by aspartate kinase: FAH67_01090.
(2) 4-Phospho-L-aspartate => L-Aspartate 4-semialdehyde. L-Aspartate 4-semialdehyde + Orthophosphate + NADP+ <=> 4-Phospho-L-aspartate + NADPH + H+ (R02291, EC 1.2.1.11). Catalysed by aspartate-semialdehyde dehydrogenase: asd (FAH67_09530).
(3) L-Aspartate 4-semialdehyde => (2S,4S)-4-Hydroxy-2,3,4,5-tetrahydrodipicolinate. L-Aspartate 4-semialdehyde + Pyruvate <=> (2S,4S)-4-Hydroxy-2,3,4,5-tetrahydrodipicolinate + H2O (R10147, EC 4.3.3.7). Catalysed by 4-hydroxy-tetrahydrodipicolinate synthase: FAH67_04705.
(4) (2S,4S)-4-Hydroxy-2,3,4,5-tetrahydrodipicolinate => 2,3,4,5-Tetrahydrodipicolinate. 2,3,4,5-Tetrahydrodipicolinate + NAD+ + H2O <=> (2S,4S)-4-Hydroxy-2,3,4,5-tetrahydrodipicolinate + NADH + H+ (R04198, EC 1.17.1.8). Catalysed by 4-hydroxy-tetrahydrodipicolinate reductase: dapB (FAH67_10915). Alternatively: 2,3,4,5-Tetrahydrodipicolinate + NADP+ + H2O <=> (2S,4S)-4-Hydroxy-2,3,4,5-tetrahydrodipicolinate + NADPH + H+ (R04199, EC 1.17.1.8). Catalysed by 4-hydroxy-tetrahydrodipicolinate reductase: dapB.
(5) 2,3,4,5-Tetrahydrodipicolinate => N-Succinyl-2-L-amino-6-oxoheptanedioate. Succinyl-CoA + 2,3,4,5-Tetrahydrodipicolinate + H2O <=> CoA + N-Succinyl-2-L-amino-6-oxoheptanedioate (R04365, EC 2.3.1.117). Catalysed by 2,3,4,5-tetrahydropyridine-2,6-dicarboxylate N-succinyltransferase: dapD (FAH67_10935).
(6) N-Succinyl-2-L-amino-6-oxoheptanedioate => N-Succinyl-LL-2,6-diaminoheptanedioate. N-Succinyl-LL-2,6-diaminoheptanedioate + 2-Oxoglutarate <=> N-Succinyl-2-L-amino-6-oxoheptanedioate + L-Glutamate (R04475, EC 2.6.1.17). Catalysed by acetylornithine/N-succinyldiaminopimelate aminotransferase: astC (FAH67_03725); N-succinyldiaminopimelate aminotransferase: FAH67_05620.
(7) N-Succinyl-LL-2,6-diaminoheptanedioate => LL-2,6-Diaminoheptanedioate. N-Succinyl-LL-2,6-diaminoheptanedioate + H2O <=> Succinate + LL-2,6-Diaminoheptanedioate (R02734, EC 3.5.1.18). Catalysed by succinyl-diaminopimelate desuccinylase: dapE (FAH67_07095).
(8) LL-2,6-Diaminoheptanedioate <=> meso-2,6-Diaminoheptanedioate (R02735, EC 5.1.1.7). Catalysed by diaminopimelate epimerase: dapF (FAH67_00925).
(9) meso-2,6-Diaminoheptanedioate => L-Lysine. meso-2,6-Diaminoheptanedioate <=> L-Lysine + CO2 (R00451, EC 4.1.1.20). Catalysed by diaminopimelate decarboxylase: lysA (FAH67_08120).

Shikimate pathway, phosphoenolpyruvate + erythrose-4P => chorismate (module M00022, complete in this genome)
(1) Phosphoenolpyruvate + D-Erythrose 4-phosphate => 2-Dehydro-3-deoxy-D-arabino-heptonate 7-phosphate. Phosphoenolpyruvate + D-Erythrose 4-phosphate + H2O <=> 2-Dehydro-3-deoxy-D-arabino-heptonate 7-phosphate + Orthophosphate (R01826, EC 2.5.1.54). Catalysed by 3-deoxy-7-phosphoheptulonate synthase: aroG (FAH67_10655).
(2) 2-Dehydro-3-deoxy-D-arabino-heptonate 7-phosphate => 3-Dehydroquinate. 2-Dehydro-3-deoxy-D-arabino-heptonate 7-phosphate <=> 3-Dehydroquinate + Orthophosphate (R03083, EC 4.2.3.4). Catalysed by 3-dehydroquinate synthase: aroB (FAH67_11305).
(3) 3-Dehydroquinate => 3-Dehydroshikimate. 3-Dehydroquinate <=> 3-Dehydroshikimate + H2O (R03084, EC 4.2.1.10). Catalysed by 3-dehydroquinate dehydratase I: FAH67_03800.
(4) 3-Dehydroshikimate => Shikimate. Shikimate + NADP+ <=> 3-Dehydroshikimate + NADPH + H+ (R02413, EC 1.1.1.25). Catalysed by shikimate dehydrogenase: aroE (FAH67_00410).
(5) Shikimate => Shikimate 3-phosphate. ATP + Shikimate <=> ADP + Shikimate 3-phosphate (R02412, EC 2.7.1.71). Catalysed by shikimate kinase: FAH67_11300.
(6) Shikimate 3-phosphate => 5-O-(1-Carboxyvinyl)-3-phosphoshikimate. Phosphoenolpyruvate + Shikimate 3-phosphate <=> Orthophosphate + 5-O-(1-Carboxyvinyl)-3-phosphoshikimate (R03460, EC 2.5.1.19). Catalysed by 3-phosphoshikimate 1-carboxyvinyltransferase: aroA (FAH67_03345).
(7) 5-O-(1-Carboxyvinyl)-3-phosphoshikimate => Chorismate. 5-O-(1-Carboxyvinyl)-3-phosphoshikimate <=> Chorismate + Orthophosphate (R01714, EC 4.2.3.5). Catalysed by chorismate synthase: aroC (FAH67_07125).

Histidine biosynthesis, PRPP => histidine (module M00026, complete in this genome)
(1) 5-Phospho-alpha-D-ribose 1-diphosphate => 1-(5-Phospho-D-ribosyl)-ATP. 1-(5-Phospho-D-ribosyl)-ATP + Diphosphate <=> ATP + 5-Phospho-alpha-D-ribose 1-diphosphate (R01071, EC 2.4.2.17). Catalysed by ATP phosphoribosyltransferase: FAH67_00550; ATP phosphoribosyltransferase regulatory subunit: FAH67_03310.
(2) 1-(5-Phospho-D-ribosyl)-ATP => Phosphoribosyl-AMP. 1-(5-Phospho-D-ribosyl)-ATP + H2O <=> Phosphoribosyl-AMP + Diphosphate (R04035, EC 3.6.1.31). Catalysed by phosphoribosyl-ATP pyrophosphohydrolase: FAH67_06940.
(3) Phosphoribosyl-AMP => 5-(5-Phospho-D-ribosylaminoformimino)-1-(5-phosphoribosyl)-imidazole-4-carboxamide. Phosphoribosyl-AMP + H2O <=> 5-(5-Phospho-D-ribosylaminoformimino)-1-(5-phosphoribosyl)-imidazole-4-carboxamide (R04037, EC 3.5.4.19). Catalysed by phosphoribosyl-AMP cyclohydrolase: hisI (FAH67_06945).
(4) 5-(5-Phospho-D-ribosylaminoformimino)-1-(5-phosphoribosyl)-imidazole-4-carboxamide <=> N-(5'-Phospho-D-1'-ribulosylformimino)-5-amino-1-(5''-phospho-D-ribosyl)-4-imidazolecarboxamide (R04640, EC 5.3.1.16). Catalysed by phosphoribosylformimino-5-aminoimidazole carboxamide ribotide isomerase: hisA (FAH67_06960).
(5) N-(5'-Phospho-D-1'-ribulosylformimino)-5-amino-1-(5''-phospho-D-ribosyl)-4-imidazolecarboxamide => D-erythro-1-(Imidazol-4-yl)glycerol 3-phosphate. N-(5'-Phospho-D-1'-ribulosylformimino)-5-amino-1-(5''-phospho-D-ribosyl)-4-imidazolecarboxamide + L-Glutamine <=> D-erythro-1-(Imidazol-4-yl)glycerol 3-phosphate + 1-(5'-Phosphoribosyl)-5-amino-4-imidazolecarboxamide + L-Glutamate (R04558, EC 4.3.2.10). Catalysed by imidazole glycerol-phosphate synthase subunit HisF: hisF (FAH67_06950); imidazole glycerol-phosphate synthase subunit HisH: hisH (FAH67_06965).
(6) D-erythro-1-(Imidazol-4-yl)glycerol 3-phosphate => 3-(Imidazol-4-yl)-2-oxopropyl phosphate. D-erythro-1-(Imidazol-4-yl)glycerol 3-phosphate <=> 3-(Imidazol-4-yl)-2-oxopropyl phosphate + H2O (R03457, EC 4.2.1.19). Catalysed by imidazoleglycerol-phosphate dehydratase: hisB (FAH67_06970).
(7) 3-(Imidazol-4-yl)-2-oxopropyl phosphate => L-Histidinol phosphate. L-Histidinol phosphate + 2-Oxoglutarate <=> 3-(Imidazol-4-yl)-2-oxopropyl phosphate + L-Glutamate (R03243, EC 2.6.1.9). Catalysed by histidinol-phosphate aminotransferase: FAH67_06975.
(8) L-Histidinol phosphate => L-Histidinol. Reaction R03013. No gene is listed for this step.
(9) L-Histidinol => L-Histidinal. L-Histidinol + NAD+ <=> L-Histidinal + NADH + H+ (R03012, EC 1.1.1.23). Catalysed by histidinol dehydrogenase: hisD (FAH67_00560).
(10) L-Histidinal => L-Histidine. L-Histidinal + H2O + NAD+ <=> L-Histidine + NADH + H+ (R01163, EC 1.1.1.23). Catalysed by histidinol dehydrogenase: hisD.

Tryptophan biosynthesis, chorismate => tryptophan (module M00023, complete in this genome)
(1) Chorismate => Anthranilate. Chorismate + Ammonia <=> Anthranilate + Pyruvate + H2O (R00985, EC 4.1.3.27). Catalysed by anthranilate synthase component I: FAH67_04880; anthranilate synthase component II: FAH67_04920. Alternatively: Chorismate + L-Glutamine <=> Anthranilate + Pyruvate + L-Glutamate (R00986, EC 4.1.3.27). Catalysed by anthranilate synthase component I: FAH67_04880; anthranilate synthase component II: FAH67_04920.
(2) Anthranilate => N-(5-Phospho-D-ribosyl)anthranilate. N-(5-Phospho-D-ribosyl)anthranilate + Diphosphate <=> Anthranilate + 5-Phospho-alpha-D-ribose 1-diphosphate (R01073, EC 2.4.2.18). Catalysed by anthranilate phosphoribosyltransferase: trpD (FAH67_04925).
(3) N-(5-Phospho-D-ribosyl)anthranilate <=> 1-(2-Carboxyphenylamino)-1-deoxy-D-ribulose 5-phosphate (R03509, EC 5.3.1.24). Catalysed by phosphoribosylanthranilate isomerase: FAH67_05830.
(4) 1-(2-Carboxyphenylamino)-1-deoxy-D-ribulose 5-phosphate => Indoleglycerol phosphate. 1-(2-Carboxyphenylamino)-1-deoxy-D-ribulose 5-phosphate <=> Indoleglycerol phosphate + CO2 + H2O (R03508, EC 4.1.1.48). Catalysed by indole-3-glycerol phosphate synthase: trpC (FAH67_10320).
(5) Indoleglycerol phosphate => L-Tryptophan. L-Serine + Indoleglycerol phosphate <=> L-Tryptophan + D-Glyceraldehyde 3-phosphate + H2O (R02722, EC 4.2.1.20). Catalysed by tryptophan synthase alpha chain: FAH67_02010; tryptophan synthase beta chain: trpB (FAH67_05815).

Glycolysis, core module involving three-carbon compounds (module M00002, complete in this genome)
(1) Glycerone phosphate <=> D-Glyceraldehyde 3-phosphate. D-Glyceraldehyde 3-phosphate <=> Glycerone phosphate (R01015, EC 5.3.1.1). Catalysed by triosephosphate isomerase (TIM): FAH67_08455.
(2) D-Glyceraldehyde 3-phosphate <=> 3-Phospho-D-glyceroyl phosphate. D-Glyceraldehyde 3-phosphate + Orthophosphate + NAD+ <=> 3-Phospho-D-glyceroyl phosphate + NADH + H+ (R01061, EC 1.2.1.12). Catalysed by glyceraldehyde 3-phosphate dehydrogenase (phosphorylating): gap (FAH67_08335), gap (FAH67_09475).
(3) 3-Phospho-D-glyceroyl phosphate <=> 3-Phospho-D-glycerate. ATP + 3-Phospho-D-glycerate <=> ADP + 3-Phospho-D-glyceroyl phosphate (R01512, EC 2.7.2.3). Catalysed by phosphoglycerate kinase: FAH67_09680.
(4) 3-Phospho-D-glycerate <=> 2-Phospho-D-glycerate. 2-Phospho-D-glycerate <=> 3-Phospho-D-glycerate (R01518, EC 5.4.2.11). Catalysed by 2,3-bisphosphoglycerate-dependent phosphoglycerate mutase: FAH67_07675.
(5) 2-Phospho-D-glycerate <=> Phosphoenolpyruvate. 2-Phospho-D-glycerate <=> Phosphoenolpyruvate + H2O (R00658, EC 4.2.1.11). Catalysed by enolase 1/2/3: FAH67_02670.
(6) Phosphoenolpyruvate => Pyruvate. ATP + Pyruvate <=> ADP + Phosphoenolpyruvate (R00200, EC 2.7.1.40). Catalysed by pyruvate kinase: pyk (FAH67_09780).

Threonine biosynthesis, aspartate => homoserine => threonine (module M00018, complete in this genome)
(1) L-Aspartate => 4-Phospho-L-aspartate. Reaction R00480 (FAH67_01090), as in step 1 of module M00016.
(2) 4-Phospho-L-aspartate => L-Aspartate 4-semialdehyde. Reaction R02291 (asd), as in step 2 of module M00016.
(3) L-Aspartate 4-semialdehyde => L-Homoserine. L-Homoserine + NAD+ <=> L-Aspartate 4-semialdehyde + NADH + H+ (R01773, EC 1.1.1.3). Catalysed by homoserine dehydrogenase: FAH67_04005. Alternatively: L-Homoserine + NADP+ <=> L-Aspartate 4-semialdehyde + NADPH + H+ (R01775, EC 1.1.1.3). Catalysed by homoserine dehydrogenase: FAH67_04005.
(4) L-Homoserine => O-Phospho-L-homoserine. ATP + L-Homoserine <=> ADP + O-Phospho-L-homoserine (R01771, EC 2.7.1.39). Catalysed by homoserine kinase type II: thrB (FAH67_00670).
(5) O-Phospho-L-homoserine => L-Threonine. O-Phospho-L-homoserine + H2O <=> L-Threonine + Orthophosphate (R01466, EC 4.2.3.1). Catalysed by threonine synthase: FAH67_02990.

Ornithine biosynthesis, glutamate => ornithine (module M00028, complete in this genome)
(1) L-Glutamate => N-Acetyl-L-glutamate. Acetyl-CoA + L-Glutamate <=> CoA + N-Acetyl-L-glutamate (R00259, EC 2.3.1.1). Catalysed by glutamate N-acetyltransferase / amino-acid N-acetyltransferase: argJ (FAH67_00115); amino-acid N-acetyltransferase: argA (FAH67_10500).
(2) N-Acetyl-L-glutamate => N-Acetyl-L-glutamate 5-phosphate. ATP + N-Acetyl-L-glutamate <=> ADP + N-Acetyl-L-glutamate 5-phosphate (R02649, EC 2.7.2.8). Catalysed by acetylglutamate kinase: argB (FAH67_02675).
(3) N-Acetyl-L-glutamate 5-phosphate => N-Acetyl-L-glutamate 5-semialdehyde. N-Acetyl-L-glutamate 5-semialdehyde + Orthophosphate + NADP+ <=> N-Acetyl-L-glutamate 5-phosphate + NADPH + H+ (R03443, EC 1.2.1.38). Catalysed by N-acetyl-gamma-glutamyl-phosphate reductase: FAH67_00160.
(4) N-Acetyl-L-glutamate 5-semialdehyde => N-Acetylornithine. N-Acetylornithine + 2-Oxoglutarate <=> N-Acetyl-L-glutamate 5-semialdehyde + L-Glutamate (R02283, EC 2.6.1.11). Catalysed by acetylornithine/N-succinyldiaminopimelate aminotransferase: astC.
(5) N-Acetylornithine => L-Ornithine. N-Acetylornithine + L-Glutamate <=> L-Ornithine + N-Acetyl-L-glutamate (R02282, EC 2.3.1.35). Catalysed by glutamate N-acetyltransferase / amino-acid N-acetyltransferase: argJ.

Pentose phosphate pathway, non-oxidative phase, fructose-6P => ribose-5P (module M00007, complete in this genome)
(1) D-Fructose 6-phosphate + D-Glyceraldehyde 3-phosphate <=> D-Erythrose 4-phosphate + D-Xylulose 5-phosphate (R01067, EC 2.2.1.1). Catalysed by transketolase: tkt (FAH67_02515).
(2) D-Erythrose 4-phosphate + D-Fructose 6-phosphate <=> Sedoheptulose 7-phosphate + D-Glyceraldehyde 3-phosphate. Sedoheptulose 7-phosphate + D-Glyceraldehyde 3-phosphate <=> D-Erythrose 4-phosphate + D-Fructose 6-phosphate (R08575, EC 2.2.1.2). Catalysed by transaldolase: tal (FAH67_07790).
(3) Sedoheptulose 7-phosphate + D-Glyceraldehyde 3-phosphate <=> D-Ribose 5-phosphate + D-Xylulose 5-phosphate (R01641, EC 2.2.1.1). Catalysed by transketolase: tkt.
(4) D-Xylulose 5-phosphate <=> D-Ribulose 5-phosphate. D-Ribulose 5-phosphate <=> D-Xylulose 5-phosphate (R01529, EC 5.1.3.1). Catalysed by ribulose-phosphate 3-epimerase: FAH67_04985.
(5) D-Ribulose 5-phosphate <=> D-Ribose 5-phosphate. D-Ribose 5-phosphate <=> D-Ribulose 5-phosphate (R01056, EC 5.3.1.6). Catalysed by ribose 5-phosphate isomerase A: rpiA (FAH67_04595); ribose 5-phosphate isomerase B: FAH67_02845.

Phenylalanine biosynthesis, chorismate => phenylpyruvate => phenylalanine (module M00024, complete in this genome)
(1) Chorismate <=> Prephenate (R01715, EC 5.4.99.5). Catalysed by chorismate mutase / prephenate dehydratase: pheA (FAH67_02170).
(2) Prephenate => Phenylpyruvate. Prephenate <=> Phenylpyruvate + H2O + CO2 (R01373, EC 4.2.1.51). Catalysed by chorismate mutase / prephenate dehydratase: pheA.
(3) Phenylpyruvate => L-Phenylalanine. L-Phenylalanine + 2-Oxoglutarate <=> Phenylpyruvate + L-Glutamate (R00694, EC 2.6.1.1, 2.6.1.57, 2.6.1.9). Catalysed by aspartate aminotransferase: FAH67_06520; histidinol-phosphate aminotransferase: FAH67_06975; aromatic-amino-acid transaminase: FAH67_06560.

Tyrosine biosynthesis, chorismate => HPP => tyrosine (module M00025, complete in this genome)
(1) Chorismate => Prephenate. Reaction R01715 (pheA), as in step 1 of module M00024.
(2) Prephenate => 3-(4-Hydroxyphenyl)pyruvate. Prephenate + NAD+ <=> 3-(4-Hydroxyphenyl)pyruvate + CO2 + NADH + H+ (R01728, EC 1.3.1.12). Catalysed by prephenate dehydrogenase: FAH67_00565.
(3) 3-(4-Hydroxyphenyl)pyruvate => L-Tyrosine. L-Tyrosine + 2-Oxoglutarate <=> 3-(4-Hydroxyphenyl)pyruvate + L-Glutamate (R00734, EC 2.6.1.1, 2.6.1.57, 2.6.1.9). Catalysed by aspartate aminotransferase: FAH67_06520; histidinol-phosphate aminotransferase: FAH67_06975; aromatic-amino-acid transaminase: FAH67_06560.

Citrate cycle, first carbon oxidation, oxaloacetate => 2-oxoglutarate (module M00010, complete in this genome)
(1) Oxaloacetate + Acetyl-CoA => Citrate. Citrate + CoA <=> Acetyl-CoA + H2O + Oxaloacetate (R00351, EC 2.3.3.1). Catalysed by citrate synthase: gltA (FAH67_00975).
(2) Citrate => Isocitrate. Citrate <=> cis-Aconitate + H2O (R01325, EC 4.2.1.3). Catalysed by aconitate hydratase 2 / 2-methylisocitrate dehydratase: acnB (FAH67_01450). Then: Isocitrate <=> cis-Aconitate + H2O (R01900, EC 4.2.1.3). Catalysed by aconitate hydratase 2 / 2-methylisocitrate dehydratase: acnB. Alternatively: Citrate <=> Isocitrate (R01324, EC 4.2.1.3). Catalysed by aconitate hydratase 2 / 2-methylisocitrate dehydratase: acnB.
(3) Isocitrate => 2-Oxoglutarate. Isocitrate + NADP+ <=> Oxalosuccinate + NADPH + H+ (R01899, EC 1.1.1.42). Catalysed by isocitrate dehydrogenase: FAH67_05755. Then: Oxalosuccinate <=> 2-Oxoglutarate + CO2 (R00268, EC 1.1.1.42). Catalysed by isocitrate dehydrogenase: FAH67_05755. Alternatively: Isocitrate + NADP+ <=> 2-Oxoglutarate + CO2 + NADPH + H+ (R00267, EC 1.1.1.42). Catalysed by isocitrate dehydrogenase: FAH67_05755.

Arginine biosynthesis, ornithine => arginine (module M00844, complete in this genome)
(1) Carbamoyl phosphate + L-Ornithine => L-Citrulline. Carbamoyl phosphate + L-Ornithine <=> Orthophosphate + L-Citrulline (R01398, EC 2.1.3.3). Catalysed by ornithine carbamoyltransferase: FAH67_07085.
(2) L-Citrulline + L-Aspartate => N-(L-Arginino)succinate. ATP + L-Citrulline + L-Aspartate <=> AMP + Diphosphate + N-(L-Arginino)succinate (R01954, EC 6.3.4.5). Catalysed by argininosuccinate synthase: argG (FAH67_10355).
(3) N-(L-Arginino)succinate => L-Arginine + Fumarate. N-(L-Arginino)succinate <=> Fumarate + L-Arginine (R01086, EC 4.3.2.1). Catalysed by argininosuccinate lyase: argH (FAH67_01440).

Cysteine biosynthesis, serine => cysteine (module M00021, complete in this genome)
(1) L-Serine => O-Acetyl-L-serine. L-Serine + Acetyl-CoA <=> O-Acetyl-L-serine + CoA (R00586, EC 2.3.1.30). Catalysed by serine O-acetyltransferase: cysE (FAH67_06300).
(2) O-Acetyl-L-serine + Hydrogen sulfide => L-Cysteine. O-Acetyl-L-serine + Hydrogen sulfide <=> L-Cysteine + Acetate (R00897, EC 2.5.1.47). Catalysed by cysteine synthase: cysK (FAH67_00935).

Valine/isoleucine biosynthesis, pyruvate => valine / 2-oxobutanoate => isoleucine (module M00019, partly present)
(1) Pyruvate => (S)-2-Acetolactate. (S)-2-Acetolactate + CO2 <=> 2 Pyruvate (R00226, EC 2.2.1.6). Catalysed by acetolactate synthase I/III small subunit: ilvN (FAH67_00530).
(2) (S)-2-Acetolactate <=> 3-Hydroxy-3-methyl-2-oxobutanoic acid (R05071, EC 1.1.1.86). Catalysed by ketol-acid reductoisomerase: ilvC (FAH67_00520).
(3) 3-Hydroxy-3-methyl-2-oxobutanoic acid => (R)-2,3-Dihydroxy-3-methylbutanoate. (R)-2,3-Dihydroxy-3-methylbutanoate + NADP+ <=> 3-Hydroxy-3-methyl-2-oxobutanoic acid + NADPH + H+ (R04440, EC 1.1.1.86). Catalysed by ketol-acid reductoisomerase: ilvC.
Alternative to steps 2-3: (S)-2-Acetolactate => (R)-2,3-Dihydroxy-3-methylbutanoate. (R)-2,3-Dihydroxy-3-methylbutanoate + NADP+ <=> (S)-2-Acetolactate + NADPH + H+ (R04439, EC 1.1.1.86). Catalysed by ketol-acid reductoisomerase: ilvC.
(4) (R)-2,3-Dihydroxy-3-methylbutanoate => 3-Methyl-2-oxobutanoic acid. (R)-2,3-Dihydroxy-3-methylbutanoate <=> 3-Methyl-2-oxobutanoic acid + H2O (R04441, EC 4.2.1.9). Catalysed by dihydroxy-acid dehydratase: ilvD (FAH67_03195).
(5) 3-Methyl-2-oxobutanoic acid <=> L-Valine. L-Valine + 2-Oxoglutarate <=> 3-Methyl-2-oxobutanoic acid + L-Glutamate (R01214, EC 2.6.1.42). Catalysed by branched-chain amino acid aminotransferase: ilvE (FAH67_00800).
(6) New starting compound: 2-Oxobutanoate => (S)-2-Aceto-2-hydroxybutanoate. Pyruvate + 2-Oxobutanoate <=> (S)-2-Aceto-2-hydroxybutanoate + CO2 (R08648, EC 2.2.1.6). Catalysed by acetolactate synthase I/III small subunit: ilvN.
(7) (S)-2-Aceto-2-hydroxybutanoate <=> (R)-3-Hydroxy-3-methyl-2-oxopentanoate (R05069, EC 1.1.1.86). Catalysed by ketol-acid reductoisomerase: ilvC.
(8) (R)-3-Hydroxy-3-methyl-2-oxopentanoate => (R)-2,3-Dihydroxy-3-methylpentanoate. (R)-2,3-Dihydroxy-3-methylpentanoate + NADP+ <=> (R)-3-Hydroxy-3-methyl-2-oxopentanoate + NADPH + H+ (R05068, EC 1.1.1.86). Catalysed by ketol-acid reductoisomerase: ilvC.
(9) (R)-2,3-Dihydroxy-3-methylpentanoate => (S)-3-Methyl-2-oxopentanoic acid. (R)-2,3-Dihydroxy-3-methylpentanoate <=> (S)-3-Methyl-2-oxopentanoic acid + H2O (R05070, EC 4.2.1.9). Catalysed by dihydroxy-acid dehydratase: ilvD.
(10) (S)-3-Methyl-2-oxopentanoic acid <=> L-Isoleucine. L-Isoleucine + 2-Oxoglutarate <=> (S)-3-Methyl-2-oxopentanoic acid + L-Glutamate (R02199, EC 2.6.1.42). Catalysed by branched-chain amino acid aminotransferase: ilvE.

Methionine biosynthesis, aspartate => homoserine => methionine (module M00017, partly present)
(1) L-Aspartate => 4-Phospho-L-aspartate. Reaction R00480 (FAH67_01090), as in step 1 of module M00016.
(2) 4-Phospho-L-aspartate => L-Aspartate 4-semialdehyde. Reaction R02291 (asd), as in step 2 of module M00016.
(3) L-Aspartate 4-semialdehyde => L-Homoserine. Reaction R01773 (FAH67_04005), as in step 3 of module M00018. Alternatively: Reaction R01775 (FAH67_04005), as in step 3 of module M00018.
(4) L-Homoserine => O-Succinyl-L-homoserine. Succinyl-CoA + L-Homoserine <=> CoA + O-Succinyl-L-homoserine (R01777, EC 2.3.1.46). Catalysed by homoserine O-acetyltransferase/O-succinyltransferase: FAH67_05145.
(5) O-Succinyl-L-homoserine => L-Cystathionine. O-Succinyl-L-homoserine + L-Cysteine <=> L-Cystathionine + Succinate (R03260, EC 2.5.1.48). Catalysed by cystathionine gamma-synthase: FAH67_03455.
(6) From the product of step 3: L-Homoserine => O-Phospho-L-homoserine. Reaction R01771 (thrB), as in step 4 of module M00018.
(7) O-Phospho-L-homoserine => L-Cystathionine. Reaction R13363. No gene is listed for this step.
(8) L-Cystathionine => L-Homocysteine. Reaction R01286. No gene is listed for this step.
(9) L-Homocysteine => L-Methionine. 5-Methyltetrahydropteroyltri-L-glutamate + L-Homocysteine <=> Tetrahydropteroyltri-L-glutamate + L-Methionine (R04405, EC 2.1.1.14). Catalysed by 5-methyltetrahydropteroyltriglutamate--homocysteine methyltransferase: metE (FAH67_00835).

Isoleucine biosynthesis, pyruvate => 2-oxobutanoate (module M00535, partly present)
(1) Pyruvate => (R)-2-Methylmalate. Reaction R07399. No gene is listed for this step.
(2) (R)-2-Methylmalate => 2-Methylmaleate. (R)-2-Methylmalate <=> 2-Methylmaleate + H2O (R03896, EC 4.2.1.35). Catalysed by 3-isopropylmalate/(R)-2-methylmalate dehydratase large subunit: leuC (FAH67_03770); 3-isopropylmalate/(R)-2-methylmalate dehydratase small subunit: leuD (FAH67_03755).
(3) 2-Methylmaleate => D-erythro-3-Methylmalate. 2-Methylmaleate + H2O <=> D-erythro-3-Methylmalate (R03898, EC 4.2.1.35). Catalysed by 3-isopropylmalate/(R)-2-methylmalate dehydratase large subunit: leuC; 3-isopropylmalate/(R)-2-methylmalate dehydratase small subunit: leuD.
(4) D-erythro-3-Methylmalate => 2-Oxobutanoate. 2-Oxobutanoate + CO2 + NADH + H+ <=> D-erythro-3-Methylmalate + NAD+ (R00994, EC 1.1.1.85). Catalysed by 3-isopropylmalate dehydrogenase: leuB (FAH67_03740).

Cysteine biosynthesis, methionine => cysteine (module M00609, partly present)
(1) L-Methionine => S-Adenosyl-L-methionine. Orthophosphate + Diphosphate + S-Adenosyl-L-methionine <=> ATP + L-Methionine + H2O (R00177, EC 2.5.1.6). Catalysed by S-adenosylmethionine synthetase: FAH67_00740.
(2) S-Adenosyl-L-methionine => S-Adenosyl-L-homocysteine. Reaction R10404. No gene is listed for this step.
(3) S-Adenosyl-L-homocysteine => S-Ribosyl-L-homocysteine. S-Adenosyl-L-homocysteine + H2O <=> S-Ribosyl-L-homocysteine + Adenine (R00194, EC 3.2.2.9). Catalysed by adenosylhomocysteine nucleosidase: FAH67_05425.
(4) S-Ribosyl-L-homocysteine => L-Homocysteine. S-Ribosyl-L-homocysteine <=> (S)-4,5-Dihydroxypentane-2,3-dione + L-Homocysteine (R01291, EC 4.4.1.21). Catalysed by S-ribosylhomocysteine lyase: luxS (FAH67_08145).
(5) L-Homocysteine => L-Cystathionine. Reaction R10305. No gene is listed for this step.
(6) L-Cystathionine => L-Cysteine. Reaction R01001. No gene is listed for this step.

Serine biosynthesis, glycerate-3P => serine (module M00020, partly present)
(1) 3-Phospho-D-glycerate <=> 3-Phosphonooxypyruvate. Reaction R01513. No gene is listed for this step.
(2) 3-Phosphonooxypyruvate <=> O-Phospho-L-serine. O-Phospho-L-serine + 2-Oxoglutarate <=> 3-Phosphonooxypyruvate + L-Glutamate (R04173, EC 2.6.1.52). Catalysed by phosphoserine aminotransferase: serC (FAH67_01225).
(3) O-Phospho-L-serine => L-Serine. O-Phospho-L-serine + H2O <=> L-Serine + Orthophosphate (R00582, EC 3.1.3.3). Catalysed by phosphoserine phosphatase: serB (FAH67_00190).

Further reactions
L-Threonine => 2-Oxobutanoate. L-Threonine <=> 2-Oxobutanoate + Ammonia (R00996, EC 4.3.1.19). Catalysed by threonine dehydratase: ilvA (FAH67_04085).
D-Fructose 1,6-bisphosphate <=> D-Glyceraldehyde 3-phosphate. D-Fructose 1,6-bisphosphate <=> Glycerone phosphate + D-Glyceraldehyde 3-phosphate (R01068, EC 4.1.2.13). Catalysed by fructose-bisphosphate aldolase, class II: FAH67_00275.
(S)-1-Pyrroline-5-carboxylate => L-Proline. L-Proline + NADP+ <=> (S)-1-Pyrroline-5-carboxylate + NADPH + H+ (R01251, EC 1.5.1.2). Catalysed by pyrroline-5-carboxylate reductase: FAH67_09710.
Prephenate => L-Arogenate. Oxaloacetate + L-Arogenate <=> L-Aspartate + Prephenate (R01731, EC 2.6.1.57). Catalysed by aromatic-amino-acid transaminase: FAH67_06560.
L-Arogenate => L-Phenylalanine. L-Arogenate <=> L-Phenylalanine + H2O + CO2 (R00691, EC 4.2.1.51). Catalysed by chorismate mutase / prephenate dehydratase: pheA.
D-Ribose 5-phosphate => 5-Phospho-alpha-D-ribose 1-diphosphate. ATP + D-Ribose 5-phosphate <=> AMP + 5-Phospho-alpha-D-ribose 1-diphosphate (R01049, EC 2.7.6.1). Catalysed by ribose-phosphate pyrophosphokinase: FAH67_03385.
3-Methyl-2-oxobutanoic acid => alpha-Isopropylmalate. alpha-Isopropylmalate + CoA <=> Acetyl-CoA + 3-Methyl-2-oxobutanoic acid + H2O (R01213, EC 2.3.3.13). Catalysed by 2-isopropylmalate synthase: FAH67_03575.
alpha-Isopropylmalate => (2R,3S)-3-Isopropylmalate. (2R,3S)-3-Isopropylmalate <=> alpha-Isopropylmalate (R10170, EC 4.2.1.33). Catalysed by 3-isopropylmalate/(R)-2-methylmalate dehydratase large subunit: leuC; 3-isopropylmalate/(R)-2-methylmalate dehydratase small subunit: leuD.
(2R,3S)-3-Isopropylmalate => 4-Methyl-2-oxopentanoate. (2R,3S)-3-Isopropylmalate + NAD+ <=> 4-Methyl-2-oxopentanoate + CO2 + NADH + H+ (R10052, EC 1.1.1.85). Catalysed by 3-isopropylmalate dehydrogenase: leuB.
L-Aspartate <=> Oxaloacetate. L-Aspartate + 2-Oxoglutarate <=> Oxaloacetate + L-Glutamate (R00355, EC 2.6.1.1). Catalysed by aspartate aminotransferase: FAH67_06520.
L-Glutamate => L-Glutamine. ATP + L-Glutamate + Ammonia <=> ADP + Orthophosphate + L-Glutamine (R00253, EC 6.3.1.2). Catalysed by glutamine synthetase: glnA (FAH67_00425).
Glycine <=> L-Serine. 5,10-Methylenetetrahydrofolate + Glycine + H2O <=> Tetrahydrofolate + L-Serine (R00945, EC 2.1.2.1). Catalysed by glycine hydroxymethyltransferase: FAH67_02905.
L-Serine => Pyruvate. L-Serine <=> Pyruvate + Ammonia (R00220, EC 4.3.1.17, 4.3.1.19). Catalysed by L-serine dehydratase: FAH67_00050; threonine dehydratase: ilvA.
2-Oxoglutarate <=> L-Glutamate. L-Alanine + 2-Oxoglutarate <=> Pyruvate + L-Glutamate (R00258, EC 2.6.1.2). Catalysed by alanine-synthesizing transaminase: FAH67_05190.
(S)-1-Pyrroline-5-carboxylate => L-Proline. L-Proline + NAD+ <=> (S)-1-Pyrroline-5-carboxylate + NADH + H+ (R01248, EC 1.5.1.2). Catalysed by pyrroline-5-carboxylate reductase: FAH67_09710.
O-Phospho-L-serine => L-Cysteine. O-Phospho-L-serine + Hydrogen sulfide <=> L-Cysteine + Orthophosphate (R07274, EC 2.5.1.47). Catalysed by cysteine synthase: cysK.
L-Histidinol => L-Histidine. L-Histidinol + 2 NAD+ + H2O <=> L-Histidine + 2 NADH + 2 H+ (R01158, EC 1.1.1.23). Catalysed by histidinol dehydrogenase: hisD.
L-Leucine <=> 4-Methyl-2-oxopentanoate. L-Leucine + 2-Oxoglutarate <=> 4-Methyl-2-oxopentanoate + L-Glutamate (R01090, EC 2.6.1.42). Catalysed by branched-chain amino acid aminotransferase: ilvE.

Modules complete in this genome
Cysteine biosynthesis, serine => cysteine (M00021)
Shikimate pathway, phosphoenolpyruvate + erythrose-4P => chorismate (M00022)
Tryptophan biosynthesis, chorismate => tryptophan (M00023)
Phenylalanine biosynthesis, chorismate => phenylpyruvate => phenylalanine (M00024)
Tyrosine biosynthesis, chorismate => HPP => tyrosine (M00025)
Histidine biosynthesis, PRPP => histidine (M00026)
Ornithine biosynthesis, glutamate => ornithine (M00028)
Citrate cycle, first carbon oxidation, oxaloacetate => 2-oxoglutarate (M00010)
Glycolysis, core module involving three-carbon compounds (M00002)
PRPP biosynthesis, ribose-5P => PRPP (M00005)
Pentose phosphate pathway, non-oxidative phase, fructose-6P => ribose-5P (M00007)
Lysine biosynthesis, succinyl-DAP pathway, aspartate => lysine (M00016)
Threonine biosynthesis, aspartate => homoserine => threonine (M00018)
Leucine biosynthesis, 2-oxoisovalerate => 2-oxoisocaproate (M00432)
Arginine biosynthesis, ornithine => arginine (M00844)
